One subsystem of AGORA2 Escherichia coli NCCP15658, a genome-scale metabolic model of Escherichia coli NCCP15658, version 2.01: 18 reactions and 32 genes.

1. 2-Hydroxybutyrate:NAD+ Oxidoreductase, EC 1.1.1.27
   2-Hydroxybutyrate + Nicotinamide adenine dinucleotide ⇌ 2-Oxobutanoate + proton + Nicotinamide adenine dinucleotide - reduced  (cytosol)
   Genes: WAI_RS0122150

2. 2-Oxobutanoate formate lyase, EC 2.3.1.54
   2-Oxobutanoate + Coenzyme A → Formate + Propanoyl-CoA  (cytosol)
   Genes: (WAI_RS0124275 or WAI_RS0119590) or WAI_RS0119590

3. 2-Methylcitrate Synthase, EC 2.3.3.5
   Water + Oxaloacetate + Propanoyl-CoA → 2-methylcitrate(3-) + Coenzyme A + proton  (cytosol)
   Genes: (WAI_RS0101920 or WP_001285914.1) or WAI_RS0124600

4. 2-methylcitrate dehydratase, EC 4.2.1.79
   2-methylcitrate(3-) → (Z)-but-2-ene-1,2,3-tricarboxylate + Water  (cytosol)
   Genes: WP_001275870.1 or WAI_RS0101925

5. 2-methylisocitrate dehydratase, EC 4.2.1.99
   (Z)-but-2-ene-1,2,3-tricarboxylate + Water → (2S,3R)-3-hydroxybutane-1,2,3-tricarboxylate  (cytosol)

6. methylisocitrate lyase, EC 4.1.3.30
   (2S,3R)-3-hydroxybutane-1,2,3-tricarboxylate ⇌ Pyruvate + Succinate  (cytosol)
   Genes: WAI_RS0101915 or WP_000052201.1

7. Malonyl CoA pyruvate carboxytransferase
   Malonyl-CoA + Pyruvate ⇌ Acetyl-CoA + Oxaloacetate  (cytosol)
   Genes: WAI_RS0125935

8. S 2 Methyl 3 oxopropanoyl CoA pyruvate carboxyltransferase
   (S)-methylmalonyl-CoA(5-) + Pyruvate ⇌ Oxaloacetate + Propanoyl-CoA  (cytosol)
   Genes: WAI_RS0125935

9. Propanoyl-CoA:acetyl-CoA C-acyltransferase
   choloyl-CoA(4-) + Propanoyl-CoA ⇌ 3alpha,7alpha,12alpha-trihydroxy-24-oxo-5beta-cholestan-26-oyl-CoA(4-) + Coenzyme A  (cytosol)
   Genes: WP_001301800.1 or WAI_RS0101965

10. Phosphate acetyltransferase, EC 2.3.1.8
   hydrogenphosphate + Propanoyl-CoA → Coenzyme A + Propanoyl phosphate  (cytosol)
   Genes: WP_000582946.1 or WP_000086716.1 or WAI_RS0115365

11. Propionate kinase, EC 2.7.2.1
   ADP + Propanoyl phosphate ⇌ ATP + Propionate  (cytosol)
   Genes: (WP_000095707.1 or WAI_RS0119595 or WAI_RS0115360) or (WAI_RS0119595 or WP_001301837.1) or (WAI_RS0119595 or WP_001301837.1)

12. Acetate Coenzyme A Ligase (ADP-Forming), EC 6.2.1.13
   ATP + Coenzyme A + Propionate → ADP + hydrogenphosphate + Propanoyl-CoA  (cytosol)
   Genes: (WP_000010271.1 or WAI_RS0101930) and (WP_000078217.1 or WAI_RS0125030)

13. Acetyl Coenzyme A Synthase (Propionate), EC 6.2.1.17
   ATP + Coenzyme A + Propionate → AMP + Propanoyl-CoA + Diphosphate  (cytosol)
   Genes: WAI_RS0101930 or WP_000010271.1

14. 3-Hydroxypropionate Dehydrogenase, EC 1.1.1.59
   3-hydroxypropionate + Nicotinamide adenine dinucleotide ⇌ proton + 3-oxopropanoate + Nicotinamide adenine dinucleotide - reduced  (cytosol)
   Genes: WAI_RS0109730

15. 3-Oxopropanoate:NADP+ oxidoreductase (decarboxylating, CoA-acetylating)
   Coenzyme A + 3-oxopropanoate + Nicotinamide adenine dinucleotide phosphate ⇌ proton + Malonyl-CoA + Nicotinamide adenine dinucleotide phosphate - reduced  (cytosol)
   Genes: WP_000799956.1 or WAI_RS0121070

16. Acetoacetyl Coenzyme A:Acetate Coa-Transferase, EC 6.2.1.16
   Acetoacetate + ATP + Coenzyme A → Acetoacetyl-CoA + AMP + Diphosphate  (cytosol)
   Genes: (WP_032102015.1 or WAI_RS0111530) and unknown gene

17. ATP:branched-chain-fatty-acid 1-phosphotransferase
   ATP + proton + Isobutyrate, 2-Methylpropanoate ⇌ 2-Methylpropanoyl phosphate + ADP  (cytosol)
   Genes: WP_001290322.1

18. Methylmalonyl-CoA mutase, EC 5.4.99.2
   Succinyl-CoA ⇌ (R)-methylmalonyl-CoA(5-)  (cytosol)
   Genes: WAI_RS0118590 or WP_000064252.1

Subsystem: Propanoate metabolism